Coenzyme A Biosynthesis|Branched-Chain Amino Acid Biosynthesis in an organism or community that the file does not name
Subsystem of AAA028N15Balanced (celawson87/reverseEcology), a genome-scale metabolic model of an organism or community that the file does not name. It holds 6 reactions and 1 gene.

- NADP + 2,3-Dihydroxy-3-methylvalerate ⇌ H+ + NADPH + (R)-3-Hydroxy-3-methyl-2-oxopentanoate in the cytoplasm. (R)-2,3-Dihydroxy-3-methylpentanoate:NADP+ oxidoreductase (EC 1.1.1.86), encoded by kb|g.236167.CDS.290.
- 2-Aceto-2-hydroxybutanoate ⇌ (R)-3-Hydroxy-3-methyl-2-oxopentanoate in the cytoplasm. (S)-2-Aceto-2-hydroxybutanoate:NADP+ oxidoreductase (isomerizing) (EC 1.1.1.86, 5.4.99.3), encoded by kb|g.236167.CDS.290.
- ALCTT ⇌ 2-Oxo-3-hydroxyisovalerate in the cytoplasm. 2-Acetolactate methylmutase (EC 5.4.99.3, 1.1.1.86), encoded by kb|g.236167.CDS.290.
- NADP + 2,3-Dihydroxy-isovalerate ⇌ H+ + NADPH + 2-Oxo-3-hydroxyisovalerate in the cytoplasm. (R)-2,3-Dihydroxy-3-methylbutanoate:NADP+ oxidoreductase (EC 1.1.1.86), encoded by kb|g.236167.CDS.290.
- H+ + NADPH + ALCTT ⇌ NADP + 2,3-Dihydroxy-isovalerate in the cytoplasm. 2,3-Dihydroxy-3-methylbutanoate:NADP+ oxidoreductase (isomerizing) (EC 1.1.1.86), encoded by kb|g.236167.CDS.290.
- NADP + Pantoate ⇌ H+ + NADPH + 2-Dehydropantoate in the cytoplasm. (R)-Pantoate:NADP+ 2-oxidoreductase (EC 1.1.1.169), encoded by kb|g.236167.CDS.290.